iCHO2441 (HamedRst/GEM-engine): Pyrimidine metabolism
Organism: an organism or community that the file does not name
9 reactions and 12 genes.
The model file names no subsystems; reactions are grouped by the subsystem or pathway that their identifiers have in BiGG, VMH, KEGG or MetaCyc, so a group may be only a fragment of its pathway.

1. cytidylate kinase (CMP),nuclear, EC 2.7.4.14, 2.7.4.25
   ATP(4-) + CMP -> ADP(3-) + CDP  (nucleus)
   Genes: 100758717 or 100752880 or 100768838 or 100767050

2. dCMP deaminase, EC 3.5.4.12
   H2O + H+ + dCMP -> Ammonium + dUMP  (cytosol)
   Genes: 100751791

3. deoxyuridine kinase (ATP:Deoxyuridine), mitochondrial, EC 2.7.1.145, 2.7.1.21
   ATP(4-) + Deoxyuridine -> H+ + ADP(3-) + dUMP  (mitochondrion)
   Genes: 100766785

4. dUTP diphosphatase, EC 3.6.1.-, 3.6.1.23, 3.6.1.9
   H2O + dUTP -> H+ + Diphosphate(3-) + dUMP  (mitochondrion)
   Genes: 100761578 or 100768122

5. dUTP diphosphatase, nuclear, EC 3.6.1.-, 3.6.1.23, 3.6.1.9
   H2O + dUTP -> H+ + Diphosphate(3-) + dUMP  (nucleus)
   Genes: 100761578

6. Pyruvate kinase (dGTP), EC 2.7.1.40
   H+ + Phosphoenolpyruvate + dGDP -> pyruvate + dGTP  (cytosol)
   Genes: 100755461 or 100751347

7. dUTP:cytidine 5-phosphotransferase, EC 2.7.1.48
   Cytidine + dUTP <-> H+ + CMP + dUDP  (cytosol)

8. thymidine kinase (ATP:thymidine), EC 2.7.1.145, 2.7.1.21
   ATP(4-) + Thymidine -> H+ + ADP(3-) + dTMP  (mitochondrion)
   Genes: 100766785

9. uridine kinase (ITP:Uridine), EC 2.7.1.48
   ITP(3-) + Uridine -> H+ + IDP(3-) + UMP(2-)  (cytosol)
   Genes: 100754740 or 100760992

Genes: 100758717, 100752880, 100768838, 100767050, 100751791, 100766785, 100761578, 100768122, 100755461, 100751347, 100754740, 100760992